One subsystem of bin48.fa_assembly.RAST.mdl (vicru93/Community-scale-metabolic-modelling-in-AD), a genome-scale metabolic model of an organism or community that the file does not name: 8 reactions and 12 genes.
The model file names no subsystems; reactions are grouped by the subsystem or pathway that their identifiers have in BiGG, VMH, KEGG or MetaCyc, so a group may be only a fragment of its pathway.

- 1-deoxy-D-xylulose5-phosphate + 3-Amino-2-oxopropyl phosphate → 2 H2O + Phosphate + H+ + Pyridoxine phosphate in the cytosol. pyridoxine 5'-phosphate synthase (EC 2.6.99.2), encoded by bin48.fa_assembly.RAST.CDS.1681 and bin48.fa_assembly.RAST.CDS.1681_mRNA.
- O2 + Pyridoxine phosphate → Pyridoxal phosphate + H2O2 in the cytosol. Pyridoxine 5-phosphate:oxygen oxidoreductase (deaminating) (EC 1.4.3.5), encoded by bin48.fa_assembly.RAST.CDS.1875 and bin48.fa_assembly.RAST.CDS.1875_mRNA.
- H2O + O2 + Pyridoxamine phosphate → NH3 + Pyridoxal phosphate + H2O2 in the cytosol. Pyridoxamine-5'-phosphate:oxygen oxidoreductase (deaminating) (EC 1.4.3.5), encoded by bin48.fa_assembly.RAST.CDS.1875 and bin48.fa_assembly.RAST.CDS.1875_mRNA.
- NAD + 4-(Phosphonooxy)-threonine ⇌ NADH + H+ + 2-Amino-3-oxo-4-phosphonooxybutyrate in the cytosol. NAD-dependent threonine 4-phosphate dehydrogenase (EC 1.1.1.262), encoded by bin48.fa_assembly.RAST.CDS.2014_mRNA and bin48.fa_assembly.RAST.CDS.2014.
- NAD + 4-Phosphoerythronate ⇌ NADH + H+ + 2-Oxo-3-hydroxy-4-phosphobutanoate in the cytosol. 4-phospho-D-erythronate:NAD+ 2-oxidoreductase (EC 1.1.1.290), encoded by bin48.fa_assembly.RAST.CDS.2191_mRNA and bin48.fa_assembly.RAST.CDS.2191.
- 2-Oxoglutarate + 4-(Phosphonooxy)-threonine ⇌ L-Glutamate + 2-Oxo-3-hydroxy-4-phosphobutanoate in the cytosol. O-Phospho-4-hydroxy-L-threonine:2-oxoglutarate aminotransferase (EC 2.6.1.52), encoded by bin48.fa_assembly.RAST.CDS.2353_mRNA and bin48.fa_assembly.RAST.CDS.2353.
- H2O + 4-(Phosphonooxy)-threonine → Phosphate + 4-Hydroxy-L-threonine in the cytosol. O-Phospho-4-hydroxy-L-threonine phospho-lyase (adding water) (EC 4.2.3.1), encoded by bin48.fa_assembly.RAST.CDS.2407_mRNA and bin48.fa_assembly.RAST.CDS.2407.
- L-Glutamine + Glyceraldehyde3-phosphate + D-Ribulose5-phosphate → 3 H2O + Phosphate + Pyridoxal phosphate + L-Glutamate + H+ in the cytosol. Pyridoxal 5-phosphate synthase, no gene assigned.

Subsystem: Vitamin B6 metabolism